Carbon fixation in photosynthetic organisms - Bacillus thuringiensis BMB171
KEGG pathway btb00710
Organism: Bacillus thuringiensis BMB171 (Prokaryotes > Bacteria > Bacilli > Bacillus)
Genes are placed on KEGG's reference pathway by orthology. The organism may not use every step.
Class: Metabolism > Energy metabolism

Reductive pentose phosphate cycle (Calvin cycle) (module M00165, partly present):
1) CO2 + D-Ribulose 1,5-bisphosphate => 3-Phospho-D-glycerate. Reaction R00024. No gene is listed for this step.
2) 3-Phospho-D-glycerate => 3-Phospho-D-glyceroyl phosphate. ATP + 3-Phospho-D-glycerate <=> ADP + 3-Phospho-D-glyceroyl phosphate (R01512, EC 2.7.2.3). Catalysed by phosphoglycerate kinase: pgk (BMB171_C4729).
3) 3-Phospho-D-glyceroyl phosphate => D-Glyceraldehyde 3-phosphate. D-Glyceraldehyde 3-phosphate + Orthophosphate + NAD+ <=> 3-Phospho-D-glyceroyl phosphate + NADH + H+ (R01061, EC 1.2.1.12, 1.2.1.59). Catalysed by glyceraldehyde 3-phosphate dehydrogenase (phosphorylating): gap2 (BMB171_C4730); glyceraldehyde-3-phosphate dehydrogenase (NAD(P)+) (phosphorylating): gap1 (BMB171_C4226). Alternatively: D-Glyceraldehyde 3-phosphate + Orthophosphate + NADP+ <=> 3-Phospho-D-glyceroyl phosphate + NADPH + H+ (R01063, EC 1.2.1.59). Catalysed by glyceraldehyde-3-phosphate dehydrogenase (NAD(P)+) (phosphorylating): gap1.
4) D-Glyceraldehyde 3-phosphate <=> Glycerone phosphate (R01015, EC 5.3.1.1). Catalysed by triosephosphate isomerase (TIM): tpiA (BMB171_C4728).
5) D-Glyceraldehyde 3-phosphate + Glycerone phosphate => D-Fructose 1,6-bisphosphate. D-Fructose 1,6-bisphosphate <=> Glycerone phosphate + D-Glyceraldehyde 3-phosphate (R01068, EC 4.1.2.13). Catalysed by fructose-bisphosphate aldolase, class II: fba2 (BMB171_C4931).
6) D-Fructose 1,6-bisphosphate => D-Fructose 6-phosphate. D-Fructose 1,6-bisphosphate + H2O <=> D-Fructose 6-phosphate + Orthophosphate (R00762, EC 3.1.3.11). Catalysed by fructose-1,6-bisphosphatase II: fbp1 (BMB171_C4574), glpX (BMB171_C4929).
7) D-Fructose 6-phosphate + D-Glyceraldehyde 3-phosphate <=> D-Erythrose 4-phosphate + D-Xylulose 5-phosphate (R01067, EC 2.2.1.1). Catalysed by transketolase: tkt1 (BMB171_C3063), tkt2 (BMB171_C3352).
8) D-Erythrose 4-phosphate + Glycerone phosphate => Sedoheptulose 1,7-bisphosphate. Sedoheptulose 1,7-bisphosphate <=> Glycerone phosphate + D-Erythrose 4-phosphate (R01829, EC 4.1.2.13). Catalysed by fructose-bisphosphate aldolase, class II: fba2.
9) From the product of step 7: D-Erythrose 4-phosphate + D-Fructose 6-phosphate => Sedoheptulose 7-phosphate + D-Glyceraldehyde 3-phosphate. Sedoheptulose 7-phosphate + D-Glyceraldehyde 3-phosphate <=> D-Erythrose 4-phosphate + D-Fructose 6-phosphate (R08575, EC 2.2.1.2). Catalysed by transaldolase: BMB171_C0584, BMB171_C3061.
10) From the product of step 8: Sedoheptulose 1,7-bisphosphate => Sedoheptulose 7-phosphate. Reaction R01845. No gene is listed for this step.
11) Sedoheptulose 7-phosphate + D-Glyceraldehyde 3-phosphate <=> D-Ribose 5-phosphate + D-Xylulose 5-phosphate (R01641, EC 2.2.1.1). Catalysed by transketolase: tkt1, tkt2.
12) D-Ribose 5-phosphate <=> D-Ribulose 5-phosphate (R01056, EC 5.3.1.6). Catalysed by ribose 5-phosphate isomerase A: rpiA (BMB171_C2500); ribose 5-phosphate isomerase B: BMB171_C4915.
13) From the product of step 11: D-Xylulose 5-phosphate => D-Ribulose 5-phosphate. D-Ribulose 5-phosphate <=> D-Xylulose 5-phosphate (R01529, EC 5.1.3.1). Catalysed by ribulose-phosphate 3-epimerase: rpe (BMB171_C3525).
14) D-Ribulose 5-phosphate => D-Ribulose 1,5-bisphosphate. Reaction R01523. No gene is listed for this step.

Further reactions:
Oxaloacetate => (S)-Malate. (S)-Malate + NAD+ <=> Oxaloacetate + NADH + H+ (R00342, EC 1.1.1.37). Catalysed by malate dehydrogenase: mdh (BMB171_C4235).
Oxaloacetate => Phosphoenolpyruvate. ATP + Oxaloacetate <=> ADP + Phosphoenolpyruvate + CO2 (R00341, EC 4.1.1.49). Catalysed by phosphoenolpyruvate carboxykinase (ATP): pckA (BMB171_C4403).
